One subsystem of KBase model GCF_000015865.1, a genome-scale metabolic model of Acetivibrio thermocellus ATCC 27405: 10 reactions and 7 genes.
The model file names no subsystems; reactions are grouped by the subsystem or pathway that their identifiers have in BiGG, VMH, KEGG or MetaCyc, so a group may be only a fragment of its pathway.

1. Acetyl-L,L-diaminopimelate aminotransferase, EC 2.6.1.-
   2-Oxoglutarate + N-acetyl-LL-2,6-diaminopimelate <=> L-Glutamate + L-2-Acetamido-6-oxopimelate  (cytosol)
   Genes: CTHE_RS01895
   KEGG R04467

2. N6-Acetyl-LL-2,6-diaminoheptanedioate amidohydrolase, EC 3.5.1.47
   H2O + N-acetyl-LL-2,6-diaminopimelate <=> Acetate + LL-2,6-Diaminopimelate  (cytosol)
   Genes: CTHE_RS10765
   KEGG R02733

3. LL-2,6-Diaminoheptanedioate 2-epimerase, EC 5.1.1.7
   LL-2,6-Diaminopimelate <=> meso-2,6-Diaminopimelate  (cytosol)
   Genes: dapF [CTHE_RS16190]
   KEGG R02735

4. UDP-N-acetylmuramoyl-L-alanyl-D-glutamate:(L)-meso-2,6-diaminoheptanedioate gamma-ligase (ADP-forming), EC 6.3.2.13
   ATP + meso-2,6-Diaminopimelate + UDP-N-acetylmuramoyl-L-alanyl-D-glutamate => ADP + Phosphate + H+ + UDP-N-acetylmuramoyl-L-alanyl-D-gamma-glutamyl-meso-2-6-diaminopimelate  (cytosol)
   Genes: CTHE_RS05065
   KEGG R02788

5. UDP-N-acetylmuramoyl-L-alanyl-D-glutamyl-meso-2,6-diaminoheptanedioate:D-alanyl-D-alanine ligase(ADP-forming), EC 6.3.2.10, 6.3.2.15
   ATP + Ala-Ala + UDP-N-acetylmuramoyl-L-alanyl-D-gamma-glutamyl-meso-2-6-diaminopimelate => ADP + Phosphate + H+ + UDP-N-acetylmuramoyl-L-alanyl-D-glutamyl-6-carboxy-L-lysyl-D-alanyl- D-alanine  (cytosol)
   KEGG R04617

6. meso-2,6-diaminoheptanedioate:NADP+ oxidoreductase (deaminating), EC 1.4.1.16
   H2O + NADP + meso-2,6-Diaminopimelate <=> NADPH + NH3 + H+ + L-2-Amino-6-oxopimelate  (cytosol)
   Genes: CTHE_RS04770
   KEGG R02755

7. rxn03012, EC 3.5.99.-
   L-2-Amino-6-oxopimelate <=> H2O + H+ + tetrahydrodipicolinate  (cytosol)
   KEGG R04336

8. meso-2,6-diaminoheptanedioate carboxy-lyase (L-lysine-forming), EC 4.1.1.20
   H+ + meso-2,6-Diaminopimelate => CO2 + L-Lysine  (cytosol)
   Genes: lysA [CTHE_RS03560]
   KEGG R00451

9. LL-2,6-diaminoheptanedioate:2-oxoglutarate aminotransferase, EC 2.6.1.83
   2-Oxoglutarate + LL-2,6-Diaminopimelate => H2O + L-Glutamate + H+ + tetrahydrodipicolinate  (cytosol)
   Genes: CTHE_RS16195
   KEGG R07613

10. 2,3,4,5-Tetrahydrodipicolinate:NADP+ oxidoreductase, EC 1.3.1.26
   NADPH + H+ + Dihydrodipicolinate => NADP + tetrahydrodipicolinate  (cytosol)
   KEGG R04199

Genes: CTHE_RS01895, dapF, CTHE_RS10765, CTHE_RS05065, CTHE_RS04770, lysA, CTHE_RS16195

Subsystem: Lysine biosynthesis